Path2Models BMID000000142378: Amino sugar and nucleotide sugar metabolism
Organism: Sulfurospirillum barnesii (strain ATCC 700032 / DSM 10660 / SES-3)
26 reactions and 23 genes.
The model assigns no subsystems; reactions are grouped by the KEGG pathway of their KEGG reaction, so a group may be only a fragment of its pathway. Arrows are two-way because the pipeline did not curate directions.

- H(+) + diphosphate(3-) + UDP-D-glucose(2-) ⇌ H(+) + UTP (3-) + alpha-D-glucose 1-phosphate(2-) in the intracellular. UTP:alpha-D-glucose-1-phosphate uridylyltransferase (EC 2.7.7.9), encoded by Sulba_0062.
- alpha-D-glucose 6-phosphate(2-) ⇌ alpha-D-glucose 1-phosphate(2-) in the intracellular. alpha-D-Glucose 1-phosphate 1,6-phosphomutase (EC 5.4.2.10, 5.4.2.2, 5.4.2.5, 5.4.2.6, 5.4.2.8), encoded by Sulba_1885.
- H(+) + diphosphate(3-) + UDP-N-acetyl-alpha-D-glucosamine(2-) ⇌ H(+) + UTP (3-) + N-acetyl-alpha-D-glucosamine 1-phosphate(2-) in the intracellular. UTP:N-acetyl-alpha-D-glucosamine-1-phosphate uridylyltransferase (EC 2.7.7.23), encoded by Sulba_1138.
- H(+) + CoA + N-acetyl-alpha-D-glucosamine 1-phosphate(2-) ⇌ acetyl-CoA(4-) + alpha-D-glucosamine 1-phosphate(1-) in the intracellular. Acetyl-CoA:D-glucosamine-1-phosphate N-acetyltransferase (EC 2.3.1.157), encoded by Sulba_1138.
- H(+) + CoA + UDP-2,4-diacetamido-2,4,6-trideoxy-beta-L-altrose ⇌ acetyl-CoA(4-) + UDP-4-amino-4,6-dideoxy-N-acetyl-beta-L-altrosamine in the intracellular. acetyl-CoA:UDP-4-amino-4,6-dideoxy-N-acetyl-beta-L-altrosamine 4-N-acetyltransferase (EC 2.3.1.202), encoded by Sulba_2446.
- 2-oxoglutarate + UDP-4-amino-4,6-dideoxy-N-acetyl-beta-L-altrosamine ⇌ UDP-2-acetamido-2,6-dideoxy-beta-L-arabino-hex-4-ulose + L-glutamate in the intracellular. UDP-4-amino-4,6-dideoxy-N-acetyl-beta-L-altrosamine:2-oxoglutarate aminotransferase (EC 2.6.1.92), encoded by Sulba_2443.
- UDP-N-acetyl-alpha-D-glucosamine(2-) ⇌ UDP-2-acetamido-2,6-dideoxy-beta-L-arabino-hex-4-ulose + H2O in the intracellular. UDP-N-acetylglucosamine hydro-lyase (inverting; UDP-2-acetamido-2,6-dideoxy-beta-L-arabino-hexos-4-ulose-forming) (EC 4.2.1.115), encoded by Sulba_2442.
- L-glutamine zwitterion + beta-D-fructofuranose 6-phosphate(2-) ⇌ 2-ammonio-2-deoxy-D-glucopyranose 6-phosphate(1-) + L-glutamate in the intracellular. L-glutamine:D-fructose-6-phosphate isomerase (deaminating) (EC 2.6.1.16), encoded by Sulba_1765 or Sulba_1537.
- alpha-D-glucosamine 1-phosphate(1-) ⇌ 2-ammonio-2-deoxy-D-glucopyranose 6-phosphate(1-) in the intracellular. D-Glucosamine 1-phosphate 1,6-phosphomutase (EC 5.4.2.10, 5.4.2.2), encoded by Sulba_0096.
- H2O + 2-ammonio-2-deoxy-D-glucopyranose 6-phosphate(1-) ⇌ NH4(+) + beta-D-fructofuranose 6-phosphate(2-) in the intracellular. D-glucosamine-6-phosphate aminohydrolase (ketol isomerizing) (EC 3.5.99.6), encoded by Sulba_1537 or Sulba_1765.
- beta-D-fructofuranose 6-phosphate(2-) ⇌ alpha-D-glucose 6-phosphate(2-) in the intracellular. alpha-D-Glucose 6-phosphate ketol-isomerase (EC 5.3.1.9), encoded by Sulba_1142.
- alpha-D-mannose 1-phosphate(2-) ⇌ D-mannopyranose 6-phosphate(2-) in the intracellular. D-mannose 6-phosphate 1,6-phosphomutase (EC 5.4.2.8), encoded by Sulba_1885.
- UDP-D-glucose(2-) ⇌ UDP-alpha-D-galactose in the intracellular. UDP-glucose 4-epimerase (EC 5.1.3.2), encoded by Sulba_1856.
- UDP-alpha-D-galacturonate ⇌ UDP-alpha-D-glucuronate(3-) in the intracellular. UDP-glucuronate 4-epimerase (EC 5.1.3.6), encoded by Sulba_1879.
- H2O + UDP-D-glucose(2-) + 2 NAD(+) ⇌ 3 H(+) + 2 NADH(2-) + UDP-alpha-D-glucuronate(3-) in the intracellular. UDP-glucose:NAD+ 6-oxidoreductase (EC 1.1.1.22), encoded by Sulba_1880.
- H(+) + NADH(2-) + UDP-N-acetyl-3-O-(1-carboxylatovinyl)-alpha-D-glucosamine ⇌ UDP-N-acetyl-alpha-D-muramate + NAD(+) in the intracellular. UDP-N-acetylmuramate:NADP+ oxidoreductase (EC 1.1.1.158), encoded by Sulba_2477.
- H2O + 2 NAD(+) + UDP-N-acetyl-alpha-D-galactosamine ⇌ 2 H(+) + H(+) + 2 NADH(2-) + UDP-N-2-acetamido-2-deoxy-alpha-D-glucuronate in the intracellular. R06894 (EC 1.1.1.-), encoded by Sulba_1881.
- H(+) + UDP-N-acetyl-3-O-(1-carboxylatovinyl)-alpha-D-glucosamine + NADPH ⇌ NADP(+) + UDP-N-acetyl-alpha-D-muramate in the intracellular. UDP-N-acetylmuramate:NADP+ oxidoreductase (EC 1.1.1.158), encoded by Sulba_2477.
- H(+) + diphosphate(3-) + CMP-N-acetyl-beta-neuraminate ⇌ N-acetylneuraminate + CTP(3-) in the intracellular. CTP:N-acetylneuraminate cytidylyltransferase (EC 2.7.7.43), encoded by Sulba_1894 or Sulba_2444.
- H2O + N-acetyl-alpha-D-mannosamine + phosphoenolpyruvate ⇌ N-acetylneuraminate + phosphate in the intracellular. phosphoenolpyruvate:N-acetyl-D-mannosamine C-(1-carboxyvinyl)transferase (phosphate-hydrolysing, 2-carboxy-2-oxoethyl-forming) (EC 2.5.1.56, 4.1.3.19), encoded by Sulba_1896.
- H(+) + diphosphate(3-) + CMP-N-glycoloyl-beta-neuraminate(2-) ⇌ N-glycoloylneuraminate + CTP(3-) in the intracellular. CTP:N-glycoloylneuraminate cytidylyltransferase (EC 2.7.7.43), encoded by Sulba_1894 or Sulba_2444.
- UDP-N-acetyl-alpha-D-glucosamine(2-) + phosphoenolpyruvate ⇌ UDP-N-acetyl-3-O-(1-carboxylatovinyl)-alpha-D-glucosamine + phosphate in the intracellular. Phosphoenolpyruvate:UDP-N-acetyl-D-glucosamine 1-carboxyvinyl-transferase (EC 2.5.1.7), encoded by Sulba_1324.
- N,N'-diacetylchitobiose + H2O ⇌ 2 N-acetyl-D-glucosamine in the intracellular. chitobiose N-acetylglucosaminohydrolase (EC 3.2.1.52), encoded by Sulba_1132 or Sulba_1195.
- H2O + UDP-2,4-diacetamido-2,4,6-trideoxy-beta-L-altrose ⇌ H(+) + UDP + 2,4-diacetamido-2,4,6-trideoxy-beta-L-altrose in the intracellular. UDP-2,4-bis(acetamido)-2,4,6-trideoxy-beta-L-altropyranose hydrolase (EC 3.6.1.57), encoded by Sulba_2445.
- H2O + 2,4-diacetamido-2,4,6-trideoxy-beta-L-altrose + phosphoenolpyruvate ⇌ pseudaminate + phosphate in the intracellular. phosphoenolpyruvate:2,4-bis(acetylamino)-2,4,6-trideoxy-beta-L-altropyranose transferase (phosphate-hydrolysing, 2,7-acetylamino-transfering, 2-carboxy-2-oxoethyl-forming) (EC 2.5.1.97), encoded by Sulba_2447.
- N-acetyl-D-mannosamine-6-phosphate + H2O + phosphoenolpyruvate ⇌ N-acetylneuraminate-9-phosphate + phosphate in the intracellular. phosphoenolpyruvate:N-acetyl-D-mannosamine-6-phosphate C-(1-carboxyvinyl)transferase (phosphate-hydrolysing, 2-carboxy-2-oxoethyl-forming) (EC 2.5.1.56, 2.5.1.57), encoded by Sulba_1896.

Genes: Sulba_1142, Sulba_1885, Sulba_0062, Sulba_1880, Sulba_1856, Sulba_1765, Sulba_1537, Sulba_1879, Sulba_1138, Sulba_1894, Sulba_2444, Sulba_0096, Sulba_1324, Sulba_2477, Sulba_1896, Sulba_1132, Sulba_1195, Sulba_1881, Sulba_2442, Sulba_2443, Sulba_2446, Sulba_2445, Sulba_2447